Metabolic pathways in an organism or community that the file does not name (part 2 of 4)
Subsystem of model_synecho (BioSystemsUM/biomeneco), a genome-scale metabolic model of an organism or community that the file does not name. It holds 641 reactions and 421 genes.

147. Acetyl adenylate + CoA <=> AMP + Acetyl-CoA, EC 6.2.1.1
   CoA + Acetyl adenylate <=> AMP + Acetyl-CoA + H+  (cytoplasmic)
   Genes: WP_010873726.1

148. H2O + NAD+ + Acetaldehyde <=> NADH + Acetate + 2 H+, EC 1.2.1.5, 1.2.1.3
   NAD+ + H2O + Acetaldehyde <=> Acetate + NADH + 2 H+  (cytoplasmic)
   Genes: WP_010873792.1

149. ATP + Acetate => Diphosphate + Acetyl adenylate, EC 6.2.1.1
   Acetate + ATP + H+ => Diphosphate + Acetyl adenylate  (cytoplasmic)
   Genes: WP_010873726.1

150. UDP-3-O-(3-hydroxytetradecanoyl)-N-acetylglucosamine + H2O <=> UDP-3-O-(3-hydroxytetradecanoyl)-D-glucosamine + Acetate, EC 3.5.1.108
   UDP-3-O-(3-hydroxytetradecanoyl)-N-acetylglucosamine + H2O <=> Acetate + UDP-3-O-(3-hydroxytetradecanoyl)-D-glucosamine  (cytoplasmic)
   Genes: WP_010871635.1

151. L-Serine + Indoleglycerol phosphate => L-Tryptophan + D-Glyceraldehyde 3-phosphate + H2O, EC 4.2.1.20
   L-Serine + Indoleglycerol phosphate => D-Glyceraldehyde 3-phosphate + L-Tryptophan + H2O  (cytoplasmic)
   Genes: WP_010874061.1 or WP_010871502.1

152. Sedoheptulose 7-phosphate + D-Glyceraldehyde 3-phosphate <=> D-Ribose 5-phosphate + D-Xylulose 5-phosphate, EC 2.2.1.1
   D-Glyceraldehyde 3-phosphate + Sedoheptulose 7-phosphate <=> D-Ribose 5-phosphate + D-Xylulose 5-phosphate  (cytoplasmic)
   Genes: WP_010871940.1

153. D-Ribose 5-phosphate <=> D-Ribulose 5-phosphate, EC 5.3.1.6
   D-Ribose 5-phosphate <=> D-Ribulose 5-phosphate  (cytoplasmic)
   Genes: WP_010873640.1

154. ATP + D-Ribulose 5-phosphate <=> ADP + D-Ribulose 1,5-bisphosphate, EC 2.7.1.19
   D-Ribulose 5-phosphate + ATP <=> D-Ribulose 1,5-bisphosphate + ADP + H+  (cytoplasmic)
   Genes: WP_010873078.1

155. D-Ribulose 1,5-bisphosphate + Oxygen => 3-Phospho-D-glycerate + 2-Phosphoglycolate, EC 4.1.1.39
   D-Ribulose 1,5-bisphosphate + Oxygen => 2-Phosphoglycolate + 3-Phospho-D-glycerate + H+  (cytoplasmic)
   Genes: WP_010873418.1

156. ATP + 3-Phospho-D-glycerate <=> ADP + 3-Phospho-D-glyceroyl phosphate, EC 2.7.2.3
   ATP + 3-Phospho-D-glycerate <=> 3-Phospho-D-glyceroyl phosphate + ADP  (cytoplasmic)
   Genes: WP_010873144.1

157. D-Glyceraldehyde 3-phosphate + Orthophosphate + NAD+ <=> 3-Phospho-D-glyceroyl phosphate + NADH + H+, EC 1.2.1.12, 1.2.1.59
   D-Glyceraldehyde 3-phosphate + Orthophosphate + NAD+ <=> 3-Phospho-D-glyceroyl phosphate + NADH + H+  (cytoplasmic)
   Genes: WP_014407094.1 or WP_010874115.1

158. D-Glyceraldehyde 3-phosphate + Orthophosphate + NADP+ <=> 3-Phospho-D-glyceroyl phosphate + NADPH + H+, EC 1.2.1.13, 1.2.1.59
   D-Glyceraldehyde 3-phosphate + NADP+ + Orthophosphate <=> 3-Phospho-D-glyceroyl phosphate + NADPH + H+  (cytoplasmic)
   Genes: WP_010874115.1

159. 2-Phospho-D-glycerate <=> 3-Phospho-D-glycerate, EC 5.4.2.12, 5.4.2.11
   2-Phospho-D-glycerate <=> 3-Phospho-D-glycerate  (cytoplasmic)
   Genes: WP_010873233.1

160. 3-Phospho-D-glycerate + NAD+ <=> 3-Phosphonooxypyruvate + NADH + H+, EC 1.1.1.95
   NAD+ + 3-Phospho-D-glycerate <=> 3-Phosphonooxypyruvate + NADH + H+  (cytoplasmic)
   Genes: WP_010872507.1 or WP_010872684.1

161. ATP + D-Glycerate <=> ADP + 3-Phospho-D-glycerate, EC 2.7.1.31
   ATP + D-Glycerate <=> ADP + 3-Phospho-D-glycerate + H+  (cytoplasmic)
   Genes: WP_010872078.1

162. D-Ribulose 1,5-bisphosphate + CO2 + H2O => 2 3-Phospho-D-glycerate, EC 4.1.1.39
   D-Ribulose 1,5-bisphosphate + CO2 + H2O => 2 3-Phospho-D-glycerate + H+  (cytoplasmic)
   Genes: WP_010873418.1

163. ATP + D-Ribulose <=> ADP + D-Ribulose 5-phosphate, EC 2.7.1.47, 2.7.1.16
   ATP + D-Ribulose <=> D-Ribulose 5-phosphate + ADP + H+  (cytoplasmic)
   Genes: WP_010874111.1

164. D-Ribulose 5-phosphate <=> D-Xylulose 5-phosphate, EC 5.1.3.1
   D-Ribulose 5-phosphate <=> D-Xylulose 5-phosphate  (cytoplasmic)
   Genes: WP_010872762.1

165. D-Fructose 6-phosphate + D-Glyceraldehyde 3-phosphate <=> D-Erythrose 4-phosphate + D-Xylulose 5-phosphate, EC 2.2.1.1
   D-Glyceraldehyde 3-phosphate + D-Fructose 6-phosphate <=> D-Erythrose 4-phosphate + D-Xylulose 5-phosphate + H+  (cytoplasmic)
   Genes: WP_010871940.1

166. beta-D-Fructose 6-phosphate + D-Glyceraldehyde 3-phosphate <=> D-Erythrose 4-phosphate + D-Xylulose 5-phosphate, EC 2.2.1.1
   D-Glyceraldehyde 3-phosphate + beta-D-Fructose 6-phosphate <=> D-Erythrose 4-phosphate + D-Xylulose 5-phosphate  (cytoplasmic)
   Genes: WP_010871940.1

167. Sedoheptulose 7-phosphate + D-Glyceraldehyde 3-phosphate <=> D-Erythrose 4-phosphate + beta-D-Fructose 6-phosphate, EC 2.2.1.2
   D-Glyceraldehyde 3-phosphate + Sedoheptulose 7-phosphate <=> D-Erythrose 4-phosphate + beta-D-Fructose 6-phosphate  (cytoplasmic)
   Genes: WP_010871442.1

168. Sedoheptulose 1,7-bisphosphate <=> Glycerone phosphate + D-Erythrose 4-phosphate, EC 4.1.2.13
   Sedoheptulose 1,7-bisphosphate <=> D-Erythrose 4-phosphate + Glycerone phosphate  (cytoplasmic)
   Genes: WP_010873024.1 or WP_010873412.1

169. Iminoaspartate + Glycerone phosphate => Quinolinate + 2 H2O + Orthophosphate, EC 2.5.1.72
   Iminoaspartate + Glycerone phosphate => Quinolinate + Orthophosphate + 2 H2O + H+  (cytoplasmic)
   Genes: WP_010874167.1

170. D-Fructose 1-phosphate <=> Glycerone phosphate + D-Glyceraldehyde, EC 4.1.2.13
   D-Fructose 1-phosphate <=> D-Glyceraldehyde + Glycerone phosphate  (cytoplasmic)
   Genes: WP_010873024.1 or WP_010873412.1

171. D-Glyceraldehyde 3-phosphate <=> Glycerone phosphate, EC 5.3.1.1
   D-Glyceraldehyde 3-phosphate <=> Glycerone phosphate  (cytoplasmic)
   Genes: WP_010873374.1

172. Glycerone phosphate => Methylglyoxal + Orthophosphate, EC 4.2.3.3
   Glycerone phosphate => Methylglyoxal + Orthophosphate  (cytoplasmic)
   Genes: WP_010874019.1

173. D-Fructose 1,6-bisphosphate <=> Glycerone phosphate + D-Glyceraldehyde 3-phosphate, EC 4.1.2.13
   D-Fructose 1,6-bisphosphate <=> D-Glyceraldehyde 3-phosphate + Glycerone phosphate + H+  (cytoplasmic)
   Genes: WP_010873024.1 or WP_010873412.1

174. beta-D-Fructose 1,6-bisphosphate <=> Glycerone phosphate + D-Glyceraldehyde 3-phosphate, EC 4.1.2.13
   beta-D-Fructose 1,6-bisphosphate <=> D-Glyceraldehyde 3-phosphate + Glycerone phosphate  (cytoplasmic)
   Genes: WP_010873024.1 or WP_010873412.1

175. Indoleglycerol phosphate <=> Indole + D-Glyceraldehyde 3-phosphate, EC 4.1.2.8, 4.2.1.20
   Indoleglycerol phosphate <=> D-Glyceraldehyde 3-phosphate + Indole  (cytoplasmic)
   Genes: WP_010871502.1 or WP_010874061.1

176. 2-Deoxy-D-ribose 5-phosphate <=> D-Glyceraldehyde 3-phosphate + Acetaldehyde, EC 4.1.2.4
   2-Deoxy-D-ribose 5-phosphate <=> D-Glyceraldehyde 3-phosphate + Acetaldehyde  (cytoplasmic)
   Genes: WP_010872293.1

177. Ethanol + NADP+ <=> Acetaldehyde + NADPH + H+, EC 1.1.1.2, 1.1.1.71
   NADP+ + Ethanol <=> NADPH + Acetaldehyde + H+  (cytoplasmic)
   Genes: WP_020862295.1 or WP_010874320.1

178. Ethanol + NAD+ <=> Acetaldehyde + NADH + H+, EC 1.1.1.1, 1.1.1.71
   Ethanol + NAD+ <=> NADH + Acetaldehyde + H+  (cytoplasmic)
   Genes: WP_010871793.1

179. beta-D-Glucose 6-phosphate <=> beta-D-Fructose 6-phosphate, EC 5.3.1.9
   beta-D-Glucose 6-phosphate <=> beta-D-Fructose 6-phosphate  (cytoplasmic)
   Genes: WP_010872791.1

180. alpha-D-Glucose 6-phosphate <=> beta-D-Fructose 6-phosphate, EC 5.3.1.9
   alpha-D-Glucose 6-phosphate <=> beta-D-Fructose 6-phosphate  (cytoplasmic)
   Genes: WP_010872791.1

181. ATP + beta-D-Fructose 6-phosphate <=> ADP + beta-D-Fructose 2,6-bisphosphate, EC 2.4.2.28
   ATP + beta-D-Fructose 6-phosphate <=> beta-D-Fructose 2,6-bisphosphate + ADP + H+  (cytoplasmic)
   Genes: WP_010873193.1

182. ATP + beta-D-Fructose 6-phosphate => ADP + beta-D-Fructose 1,6-bisphosphate, EC 2.7.1.11
   ATP + beta-D-Fructose 6-phosphate => ADP + H+ + beta-D-Fructose 1,6-bisphosphate  (cytoplasmic)
   Genes: WP_010871475.1 or WP_010873994.1

183. alpha-D-Ribose 1-phosphate <=> D-Ribose 5-phosphate, EC 5.4.2.7, 5.4.2.2
   alpha-D-Ribose 1-phosphate <=> D-Ribose 5-phosphate  (cytoplasmic)
   Genes: WP_041426079.1 or WP_010874179.1

184. ATP + D-Ribose 5-phosphate <=> AMP + 5-Phospho-alpha-D-ribose 1-diphosphate, EC 2.7.6.1
   D-Ribose 5-phosphate + ATP <=> AMP + 5-Phospho-alpha-D-ribose 1-diphosphate + H+  (cytoplasmic)
   Genes: WP_010873832.1

185. 1-(5'-Phosphoribosyl)-5-amino-4-imidazolecarboxamide + Diphosphate => 5-Amino-4-imidazolecarboxyamide + 5-Phospho-alpha-D-ribose 1-diphosphate, EC 2.4.2.7
   5-Amino-4-imidazolecarboxyamide + 5-Phospho-alpha-D-ribose 1-diphosphate => Diphosphate + 1-(5'-Phosphoribosyl)-5-amino-4-imidazolecarboxamide  (cytoplasmic)
   Genes: WP_010872626.1

186. Orotidine 5'-phosphate + Diphosphate <=> Orotate + 5-Phospho-alpha-D-ribose 1-diphosphate, EC 2.4.2.10
   Diphosphate + Orotidine 5'-phosphate <=> Orotate + 5-Phospho-alpha-D-ribose 1-diphosphate  (cytoplasmic)
   Genes: WP_010873305.1

187. N-(5-Phospho-D-ribosyl)anthranilate + Diphosphate => Anthranilate + 5-Phospho-alpha-D-ribose 1-diphosphate, EC 2.4.2.18
   Anthranilate + 5-Phospho-alpha-D-ribose 1-diphosphate => Diphosphate + N-(5-Phospho-D-ribosyl)anthranilate  (cytoplasmic)
   Genes: WP_010872292.1

188. N-(5-Phospho-D-ribosyl)anthranilate <=> 1-(2-Carboxyphenylamino)-1-deoxy-D-ribulose 5-phosphate, EC 5.3.1.24
   N-(5-Phospho-D-ribosyl)anthranilate <=> 1-(2-Carboxyphenylamino)-1-deoxy-D-ribulose 5-phosphate  (cytoplasmic)
   Genes: WP_010873159.1

189. 1-(2-Carboxyphenylamino)-1-deoxy-D-ribulose 5-phosphate => Indoleglycerol phosphate + CO2 + H2O, EC 4.1.1.48
   1-(2-Carboxyphenylamino)-1-deoxy-D-ribulose 5-phosphate + H+ => CO2 + H2O + Indoleglycerol phosphate  (cytoplasmic)
   Genes: WP_010874086.1

190. Nicotinamide D-ribonucleotide + Diphosphate => Nicotinamide + 5-Phospho-alpha-D-ribose 1-diphosphate, EC 2.4.2.12
   Nicotinamide + 5-Phospho-alpha-D-ribose 1-diphosphate + H+ => Diphosphate + Nicotinamide D-ribonucleotide  (cytoplasmic)
   Genes: WP_010873921.1

191. Nicotinamide D-ribonucleotide + H2O <=> Nicotinamide-beta-riboside + Orthophosphate, EC 3.1.3.5
   Nicotinamide D-ribonucleotide + H2O <=> Nicotinamide-beta-riboside + Orthophosphate  (cytoplasmic)
   Genes: WP_010874308.1 or WP_010872110.1

192. ATP + Nicotinamide D-ribonucleotide => Diphosphate + NAD+, EC 2.7.7.18, 2.7.7.1
   Nicotinamide D-ribonucleotide + ATP + H+ => Diphosphate + NAD+  (cytoplasmic)
   Genes: WP_010873920.1 or WP_010871902.1

193. L-Serine => Pyruvate + Ammonia, EC 4.3.1.19, 4.3.1.17
   L-Serine => Ammonia + Pyruvate  (cytoplasmic)
   Genes: WP_010872036.1

194. 5,10-Methylenetetrahydrofolate + dUMP + NADPH + H+ => Tetrahydrofolate + dTMP + NADP+, EC 2.1.1.148
   5,10-Methylenetetrahydrofolate + dUMP + NADPH + H+ => dTMP + Tetrahydrofolate + NADP+  (cytoplasmic)
   Genes: WP_010871702.1

195. dTMP + H2O => Thymidine + Orthophosphate, EC 3.1.3.89, 3.1.3.5, 3.1.3.35
   dTMP + H2O => Thymidine + Orthophosphate  (cytoplasmic)
   Genes: WP_010872110.1 or WP_010874308.1

196. dTTP + H2O <=> dTMP + Diphosphate, EC 3.6.1.9
   dTTP + H2O <=> dTMP + Diphosphate + H+  (cytoplasmic)
   Genes: WP_010873046.1

197. ATP + dTMP => ADP + dTDP, EC 2.7.4.12, 2.7.4.9
   dTMP + ATP => ADP + dTDP  (cytoplasmic)
   Genes: WP_020862197.1

198. ATP + dTDP <=> ADP + dTTP, EC 2.7.4.6
   ATP + dTDP <=> dTTP + ADP  (cytoplasmic)
   Genes: WP_010873220.1

199. dTTP + D-Glucose 1-phosphate <=> Diphosphate + dTDP-glucose, EC 2.7.7.24
   dTTP + D-Glucose 1-phosphate + H+ <=> Diphosphate + dTDP-glucose  (cytoplasmic)
   Genes: WP_014407137.1

200. dTDP-glucose => dTDP-4-oxo-6-deoxy-D-glucose + H2O, EC 4.2.1.46
   dTDP-glucose => dTDP-4-oxo-6-deoxy-D-glucose + H2O  (cytoplasmic)
   Genes: WP_010873746.1 or WP_010871541.1

201. dTDP-4-oxo-6-deoxy-D-glucose <=> dTDP-4-dehydro-beta-L-rhamnose, EC 5.1.3.13
   dTDP-4-oxo-6-deoxy-D-glucose <=> dTDP-4-dehydro-beta-L-rhamnose  (cytoplasmic)
   Genes: WP_010873214.1 or WP_010871533.1

202. dTDP-L-rhamnose + NADP+ <=> dTDP-4-dehydro-beta-L-rhamnose + NADPH + H+, EC 1.1.1.133
   NADP+ + dTDP-L-rhamnose <=> dTDP-4-dehydro-beta-L-rhamnose + NADPH + H+  (cytoplasmic)
   Genes: WP_014407064.1

203. 5-Methyltetrahydrofolate + NADP+ <=> 5,10-Methylenetetrahydrofolate + NADPH + H+, EC 1.5.1.20, 1.5.1.53
   NADP+ + 5-Methyltetrahydrofolate <=> 5,10-Methylenetetrahydrofolate + NADPH + H+  (cytoplasmic)
   Genes: WP_010872353.1

204. 5-Methyltetrahydrofolate + NAD+ <=> 5,10-Methylenetetrahydrofolate + NADH + H+, EC 1.5.1.20, 1.5.1.54
   5-Methyltetrahydrofolate + NAD+ <=> 5,10-Methylenetetrahydrofolate + NADH + H+  (cytoplasmic)
   Genes: WP_010872353.1

205. (R)-2,3-Dihydroxy-3-methylbutanoate + NADP+ <=> (S)-2-Acetolactate + NADPH + H+, EC 1.1.1.86, 1.1.1.383
   NADP+ + (R)-2,3-Dihydroxy-3-methylbutanoate <=> NADPH + (S)-2-Acetolactate + H+  (cytoplasmic)
   Genes: WP_014407160.1

206. ATP + dGDP <=> ADP + dGTP, EC 2.7.4.6
   dGDP + ATP <=> dGTP + ADP  (cytoplasmic)
   Genes: WP_010873220.1

207. dADP + Phosphoenolpyruvate + H+ => Pyruvate + dATP, EC 2.7.1.40
   dADP + Phosphoenolpyruvate + H+ => dATP + Pyruvate  (cytoplasmic)
   Genes: WP_010872204.1 or WP_010873849.1

208. H2O + CO2 + Phosphoenolpyruvate + H+ => Orthophosphate + Oxaloacetate, EC 4.1.1.31
   Phosphoenolpyruvate + CO2 + H2O + H+ => Orthophosphate + Oxaloacetate  (cytoplasmic)
   Genes: WP_010873013.1

209. UDP-N-acetyl-alpha-D-glucosamine + Phosphoenolpyruvate => Orthophosphate + UDP-N-acetyl-3-(1-carboxyvinyl)-D-glucosamine, EC 2.5.1.7
   Phosphoenolpyruvate + UDP-N-acetyl-alpha-D-glucosamine => Orthophosphate + UDP-N-acetyl-3-(1-carboxyvinyl)-D-glucosamine  (cytoplasmic)
   Genes: WP_010873426.1

210. NADPH + H+ + UDP-N-acetyl-3-(1-carboxyvinyl)-D-glucosamine => NADP+ + UDP-N-acetylmuramate, EC 1.3.1.98
   NADPH + UDP-N-acetyl-3-(1-carboxyvinyl)-D-glucosamine + H+ => NADP+ + UDP-N-acetylmuramate  (cytoplasmic)
   Genes: WP_010874117.1

211. NADH + H+ + UDP-N-acetyl-3-(1-carboxyvinyl)-D-glucosamine => NAD+ + UDP-N-acetylmuramate, EC 1.3.1.98
   NADH + UDP-N-acetyl-3-(1-carboxyvinyl)-D-glucosamine + H+ => NAD+ + UDP-N-acetylmuramate  (cytoplasmic)
   Genes: WP_010874117.1

212. Phosphoenolpyruvate + Shikimate 3-phosphate => Orthophosphate + 5-O-(1-Carboxyvinyl)-3-phosphoshikimate, EC 2.5.1.19
   Phosphoenolpyruvate + Shikimate 3-phosphate => 5-O-(1-Carboxyvinyl)-3-phosphoshikimate + Orthophosphate  (cytoplasmic)
   Genes: WP_010873100.1

213. 5-O-(1-Carboxyvinyl)-3-phosphoshikimate => Chorismate + Orthophosphate, EC 4.2.3.5
   5-O-(1-Carboxyvinyl)-3-phosphoshikimate => Orthophosphate + Chorismate  (cytoplasmic)
   Genes: WP_010872045.1

214. Chorismate + Ammonia => Anthranilate + Pyruvate + H2O, EC 4.1.3.27
   Ammonia + Chorismate => Anthranilate + H2O + Pyruvate + H+  (cytoplasmic)
   Genes: WP_010872839.1 or WP_010871318.1 or WP_014407140.1

215. Chorismate => Prephenate, EC 5.4.99.5
   Chorismate => Prephenate  (cytoplasmic)
   Genes: WP_010873856.1

216. Chorismate <=> Isochorismate, EC 5.4.4.2
   Chorismate <=> Isochorismate  (cytoplasmic)
   Genes: WP_010872754.1

217. Chorismate + L-Glutamine => Anthranilate + Pyruvate + L-Glutamate, EC 4.1.3.27
   L-Glutamine + Chorismate => Anthranilate + L-Glutamate + Pyruvate + H+  (cytoplasmic)
   Genes: WP_010871318.1 or WP_010872839.1 or WP_014407140.1

218. (2R)-3-Sulfolactate + NAD+ <=> 3-Sulfopyruvate + NADH + H+, EC 1.1.1.37, 1.1.1.337
   (2R)-3-Sulfolactate + NAD+ <=> 3-Sulfopyruvate + NADH + H+  (cytoplasmic)
   Genes: WP_010873697.1

219. ATP + 2-(Formamido)-N1-(5'-phosphoribosyl)acetamidine => ADP + Orthophosphate + Aminoimidazole ribotide, EC 6.3.3.1
   ATP + 2-(Formamido)-N1-(5'-phosphoribosyl)acetamidine => ADP + Orthophosphate + Aminoimidazole ribotide + H+  (cytoplasmic)
   Genes: WP_010873749.1

220. ATP + HCO3- + Aminoimidazole ribotide => Orthophosphate + ADP + H+ + 5-Carboxyamino-1-(5-phospho-D-ribosyl)imidazole, EC 6.3.4.18
   ATP + Aminoimidazole ribotide + HCO3- => ADP + Orthophosphate + 5-Carboxyamino-1-(5-phospho-D-ribosyl)imidazole + H+  (cytoplasmic)
   Genes: WP_010874324.1

221. 2 ATP + H2O + HCO3- + L-Glutamine => Orthophosphate + 2 ADP + L-Glutamate + 2 H+ + Carbamoyl phosphate, EC 6.3.5.5
   L-Glutamine + 2 ATP + H2O + HCO3- => 2 ADP + Orthophosphate + L-Glutamate + Carbamoyl phosphate + 2 H+  (cytoplasmic)
   Genes: WP_010874177.1 or WP_010871540.1 or WP_010873630.1

222. Decarbamoylnovobiocin + Carbamoyl phosphate <=> Novobiocin + Orthophosphate, EC 2.1.3.12
   Decarbamoylnovobiocin + Carbamoyl phosphate <=> Novobiocin + Orthophosphate + H+  (cytoplasmic)
   Genes: WP_010872889.1

223. Carbamoyl phosphate + L-Ornithine => Orthophosphate + L-Citrulline, EC 2.1.3.3
   L-Ornithine + Carbamoyl phosphate => L-Citrulline + Orthophosphate + H+  (cytoplasmic)
   Genes: WP_010874071.1

224. ATP + L-Citrulline + L-Aspartate => AMP + Diphosphate + N-(L-Arginino)succinate, EC 6.3.4.5
   L-Aspartate + L-Citrulline + ATP => Diphosphate + N-(L-Arginino)succinate + AMP + H+  (cytoplasmic)
   Genes: WP_010874321.1

225. N-(L-Arginino)succinate <=> Fumarate + L-Arginine, EC 4.3.2.1
   N-(L-Arginino)succinate <=> Fumarate + L-Arginine  (cytoplasmic)
   Genes: WP_010871913.1

226. L-Arginine <=> Agmatine + CO2, EC 4.1.1.19
   L-Arginine + H+ <=> Agmatine + CO2  (cytoplasmic)
   Genes: WP_010871215.1 or WP_010871419.1 or WP_010874165.1

227. Agmatine + H2O => Putrescine + Urea, EC 3.5.3.11
   Agmatine + H2O => Putrescine + Urea  (cytoplasmic)
   Genes: WP_010871340.1

228. H2O + Urea + 2 H+ => CO2 + 2 Ammonia, EC 3.5.1.5
   H2O + 2 H+ + Urea => 2 Ammonia + CO2  (cytoplasmic)
   Genes: WP_010872479.1 or WP_010871711.1 or WP_010873106.1

229. Putrescine + L-Aspartate 4-semialdehyde + NADPH + H+ <=> Carboxyspermidine + H2O + NADP+, EC 1.5.1.43
   Putrescine + NADPH + L-Aspartate 4-semialdehyde + H+ <=> NADP+ + H2O + Carboxyspermidine  (cytoplasmic)
   Genes: WP_010873491.1

230. Carboxyspermidine => Spermidine + CO2, EC 4.1.1.96
   H+ + Carboxyspermidine => Spermidine + CO2  (cytoplasmic)
   Genes: WP_020861624.1

231. (S)-Malate <=> Fumarate + H2O, EC 4.2.1.2
   (S)-Malate <=> Fumarate + H2O  (cytoplasmic)
   Genes: WP_010873427.1

232. ATP + Carbamate <=> ADP + Carbamoyl phosphate, EC 6.3.5.5, 2.7.2.2
   ATP + Carbamate <=> ADP + Carbamoyl phosphate  (cytoplasmic)
   Genes: WP_010874333.1 or WP_010874177.1 or WP_010873630.1 or WP_010871540.1

233. Carbamoyl phosphate + L-Aspartate => Orthophosphate + N-Carbamoyl-L-aspartate, EC 2.1.3.2
   L-Aspartate + Carbamoyl phosphate => N-Carbamoyl-L-aspartate + Orthophosphate + H+  (cytoplasmic)
   Genes: WP_010872874.1

234. (S)-Dihydroorotate + H2O <=> N-Carbamoyl-L-aspartate, EC 3.5.2.3
   H2O + (S)-Dihydroorotate <=> N-Carbamoyl-L-aspartate + H+  (cytoplasmic)
   Genes: WP_010873162.1 or WP_010871580.1

235. Cobyrinate + 2 L-Glutamine + 2 ATP + 2 H2O => Cob(II)yrinate a,c diamide + 2 L-Glutamate + 2 ADP + 2 Orthophosphate, EC 6.3.5.11
   2 L-Glutamine + 2 ATP + Cobyrinate + 2 H2O => 2 ADP + 2 Orthophosphate + 2 L-Glutamate + H+ + Cob(II)yrinate a,c diamide  (cytoplasmic)
   Genes: WP_010871650.1

236. 2 ATP + 2 Cob(II)yrinate a,c diamide + [Reduced NADPH---hemoprotein reductase] => 2 Triphosphate + 2 Adenosyl cobyrinate a,c diamide + [Oxidized NADPH---hemoprotein reductase], EC 2.5.1.17
   2 ATP + 2 Cob(II)yrinate a,c diamide + [Reduced NADPH---hemoprotein reductase] => [Oxidized NADPH---hemoprotein reductase] + 2 Triphosphate + 2 Adenosyl cobyrinate a,c diamide + H+  (cytoplasmic)
   Genes: WP_010872563.1

237. Xanthosine 5'-phosphate + ATP + H2O + L-Glutamine => Diphosphate + AMP + L-Glutamate + 2 H+ + GMP, EC 6.3.5.2
   L-Glutamine + ATP + H2O + Xanthosine 5'-phosphate => Diphosphate + AMP + L-Glutamate + GMP + 2 H+  (cytoplasmic)
   Genes: WP_010873437.1

238. Cobamide coenzyme + GMP => Adenosine-GDP-cobinamide + alpha-Ribazole, EC 2.7.8.26
   Cobamide coenzyme + GMP + H+ => Adenosine-GDP-cobinamide + alpha-Ribazole  (cytoplasmic)
   Genes: WP_010873582.1

239. ATP + GMP <=> ADP + GDP, EC 2.7.4.8
   ATP + GMP <=> ADP + GDP  (cytoplasmic)
   Genes: WP_010871278.1

240. GMP + H2O <=> Guanosine + Orthophosphate, EC 3.1.3.5
   H2O + GMP <=> Guanosine + Orthophosphate  (cytoplasmic)
   Genes: WP_010874308.1 or WP_010872110.1

241. L-Glutamine + N-(5'-Phospho-D-1'-ribulosylformimino)-5-amino-1-(5''-phospho-D-ribosyl)-4-imidazolecarboxamide => L-Glutamate + H+ + D-erythro-1-(Imidazol-4-yl)glycerol 3-phosphate + 1-(5'-Phosphoribosyl)-5-amino-4-imidazolecarboxamide, EC 4.3.2.10
   L-Glutamine + N-(5'-Phospho-D-1'-ribulosylformimino)-5-amino-1-(5''-phospho-D-ribosyl)-4-imidazolecarboxamide => D-erythro-1-(Imidazol-4-yl)glycerol 3-phosphate + 1-(5'-Phosphoribosyl)-5-amino-4-imidazolecarboxamide + L-Glutamate + H+  (cytoplasmic)
   Genes: WP_010873786.1 or WP_010872815.1

242. D-erythro-1-(Imidazol-4-yl)glycerol 3-phosphate => 3-(Imidazol-4-yl)-2-oxopropyl phosphate + H2O, EC 4.2.1.19
   D-erythro-1-(Imidazol-4-yl)glycerol 3-phosphate => 3-(Imidazol-4-yl)-2-oxopropyl phosphate + H2O  (cytoplasmic)
   Genes: WP_010873799.1

243. L-Glutamine + H2O => L-Glutamate + Ammonia, EC 6.3.5.2, 6.3.5.5, 6.3.5.4, 4.3.3.6, 3.5.1.38, 1.4.1.13, 2.6.1.123, 3.5.1.2, 6.3.4.2, 4.3.2.10, 1.4.1.14, 1.4.7.1, 6.3.5.13, 2.6.1.85
   L-Glutamine + H2O => Ammonia + L-Glutamate  (cytoplasmic)
   Genes: WP_010873630.1 or WP_010871646.1 or WP_010873786.1 or WP_010873786.1 or WP_010871540.1 or WP_010872412.1 or WP_010874175.1 or WP_010873018.1 or WP_010872412.1 or WP_010874177.1 or WP_010873827.1 or WP_010873437.1 or WP_010872921.1 or WP_010872815.1 or WP_010872594.1 or WP_010871407.1

244. 3-(4-Hydroxyphenyl)pyruvate + Oxygen => Homogentisate + CO2, EC 1.13.11.27
   Oxygen + 3-(4-Hydroxyphenyl)pyruvate => Homogentisate + CO2  (cytoplasmic)
   Genes: WP_010873791.1

245. Phytyl diphosphate + Homogentisate => 2-Methyl-6-phytylquinol + Diphosphate + CO2, EC 2.5.1.115
   Homogentisate + Phytyl diphosphate + H+ => Diphosphate + CO2 + 2-Methyl-6-phytylquinol  (cytoplasmic)
   Genes: WP_010872404.1

246. 2-Methyl-6-phytylquinol + S-Adenosyl-L-methionine => 2,3-Dimethyl-5-phytylquinol + S-Adenosyl-L-homocysteine, EC 2.1.1.295
   S-Adenosyl-L-methionine + 2-Methyl-6-phytylquinol => S-Adenosyl-L-homocysteine + H+ + 2,3-Dimethyl-5-phytylquinol  (cytoplasmic)
   Genes: WP_014407146.1

247. L-Phenylalanine + Oxygen <=> 2-Phenylacetamide + CO2, EC 1.11.1.21
   L-Phenylalanine + Oxygen <=> CO2 + 2-Phenylacetamide  (cytoplasmic)
   Genes: WP_020861737.1

248. CTP + D-Tagatose 6-phosphate => CDP + D-Tagatose 1,6-bisphosphate, EC 2.7.1.11
   CTP + D-Tagatose 6-phosphate => D-Tagatose 1,6-bisphosphate + CDP + H+  (cytoplasmic)
   Genes: WP_010873994.1 or WP_010871475.1

249. ATP + CDP => ADP + CTP, EC 2.7.4.6
   ATP + CDP => CTP + ADP  (cytoplasmic)
   Genes: WP_010873220.1

250. CTP + D-Glucose 1-phosphate <=> Diphosphate + CDP-glucose, EC 2.7.7.33
   CTP + D-Glucose 1-phosphate + H+ <=> Diphosphate + CDP-glucose  (cytoplasmic)
   Genes: WP_010871531.1

251. CTP + Phosphatidate => Diphosphate + CDP-diacylglycerol, EC 2.7.7.41
   CTP + Phosphatidate + H+ => CDP-diacylglycerol + Diphosphate  (cytoplasmic)
   Genes: WP_010872218.1

252. CTP + H2O => CMP + Diphosphate, EC 3.6.1.65, 3.6.1.9
   CTP + H2O => Diphosphate + CMP + H+  (cytoplasmic)
   Genes: WP_010873046.1

253. 2-C-Methyl-D-erythritol 4-phosphate + CTP => 4-(Cytidine 5'-diphospho)-2-C-methyl-D-erythritol + Diphosphate, EC 2.7.7.60
   CTP + 2-C-Methyl-D-erythritol 4-phosphate + H+ => Diphosphate + 4-(Cytidine 5'-diphospho)-2-C-methyl-D-erythritol  (cytoplasmic)
   Genes: WP_010873038.1

254. 4-(Cytidine 5'-diphospho)-2-C-methyl-D-erythritol + ATP <=> 2-Phospho-4-(cytidine 5'-diphospho)-2-C-methyl-D-erythritol + ADP, EC 2.7.1.148
   4-(Cytidine 5'-diphospho)-2-C-methyl-D-erythritol + ATP <=> ADP + 2-Phospho-4-(cytidine 5'-diphospho)-2-C-methyl-D-erythritol + H+  (cytoplasmic)
   Genes: WP_010871293.1

255. 2-Phospho-4-(cytidine 5'-diphospho)-2-C-methyl-D-erythritol => 2-C-Methyl-D-erythritol 2,4-cyclodiphosphate + CMP, EC 4.6.1.12
   2-Phospho-4-(cytidine 5'-diphospho)-2-C-methyl-D-erythritol => 2-C-Methyl-D-erythritol 2,4-cyclodiphosphate + CMP  (cytoplasmic)
   Genes: WP_010872096.1

256. Thioredoxin + CDP => H2O + Thioredoxin disulfide + dCDP, EC 1.17.4.1
   Thioredoxin + CDP => Thioredoxin disulfide + H2O + dCDP  (cytoplasmic)
   Genes: WP_010874332.1 or WP_010872954.1

257. ATP + dCDP <=> ADP + dCTP, EC 2.7.4.6
   ATP + dCDP <=> dCTP + ADP  (cytoplasmic)
   Genes: WP_010873220.1

258. dCTP + H2O => dUTP + Ammonia, EC 3.5.4.13
   dCTP + H2O + H+ => dUTP + Ammonia  (cytoplasmic)
   Genes: WP_010872774.1

259. ATP + Deamino-NAD+ + Ammonia => AMP + Diphosphate + NAD+, EC 6.3.5.1, 6.3.1.5
   Ammonia + Deamino-NAD+ + ATP => Diphosphate + AMP + NAD+ + H+  (cytoplasmic)
   Genes: WP_010873006.1

260. Deamino-NAD+ + H2O <=> AMP + Nicotinate D-ribonucleotide, EC 3.6.1.22, 3.6.1.9
   Deamino-NAD+ + H2O <=> AMP + Nicotinate D-ribonucleotide + H+  (cytoplasmic)
   Genes: WP_010873046.1

261. Nicotinate D-ribonucleotide + H2O => Nicotinate D-ribonucleoside + Orthophosphate, EC 3.1.3.5
   Nicotinate D-ribonucleotide + H2O => Nicotinate D-ribonucleoside + Orthophosphate  (cytoplasmic)
   Genes: WP_010872110.1 or WP_010874308.1

262. Undecaprenyl-diphospho-N-acetylmuramoyl-L-alanyl-D-glutamyl-meso-2,6-diaminopimeloyl-D-alanyl-D-alanine + UDP-N-acetyl-alpha-D-glucosamine => Undecaprenyl-diphospho-N-acetylmuramoyl-(N-acetylglucosamine)-L-alanyl-D-glutamyl-meso-2,6-diaminopimeloyl-D-alanyl-D-alanine + UDP, EC 2.4.1.227
   UDP-N-acetyl-alpha-D-glucosamine + Undecaprenyl-diphospho-N-acetylmuramoyl-L-alanyl-D-glutamyl-meso-2,6-diaminopimeloyl-D-alanyl-D-alanine => UDP + Undecaprenyl-diphospho-N-acetylmuramoyl-(N-acetylglucosamine)-L-alanyl-D-glutamyl-meso-2,6-diaminopimeloyl-D-alanyl-D-alanine + H+  (cytoplasmic)
   Genes: WP_020861913.1

263. alpha-D-Glucosamine 1-phosphate <=> D-Glucosamine 6-phosphate, EC 5.4.2.10
   alpha-D-Glucosamine 1-phosphate <=> D-Glucosamine 6-phosphate + H+  (cytoplasmic)
   Genes: WP_010872725.1 or WP_010872323.1

264. N-Acetyl-L-glutamate 5-semialdehyde + Orthophosphate + NADP+ <=> N-Acetyl-L-glutamate 5-phosphate + NADPH + H+, EC 1.2.1.38
   NADP+ + N-Acetyl-L-glutamate 5-semialdehyde + Orthophosphate <=> NADPH + N-Acetyl-L-glutamate 5-phosphate + H+  (cytoplasmic)
   Genes: WP_010873785.1

265. ATP + N-Acetyl-L-glutamate <=> ADP + N-Acetyl-L-glutamate 5-phosphate, EC 2.7.2.8
   N-Acetyl-L-glutamate + ATP <=> ADP + N-Acetyl-L-glutamate 5-phosphate  (cytoplasmic)
   Genes: WP_010871986.1

266. 2 S-Adenosyl-L-methionine + Uroporphyrinogen III => 2 S-Adenosyl-L-homocysteine + Precorrin 2, EC 2.1.1.107
   2 S-Adenosyl-L-methionine + Uroporphyrinogen III => 2 S-Adenosyl-L-homocysteine + Precorrin 2 + H+  (cytoplasmic)
   Genes: WP_010873292.1 or WP_010873621.1

267. S-Adenosyl-L-methionine + Magnesium protoporphyrin => S-Adenosyl-L-homocysteine + Magnesium protoporphyrin monomethyl ester, EC 2.1.1.11
   Magnesium protoporphyrin + S-Adenosyl-L-methionine + H+ => Magnesium protoporphyrin monomethyl ester + S-Adenosyl-L-homocysteine  (cytoplasmic)
   Genes: WP_010874036.1

268. Magnesium protoporphyrin monomethyl ester + S-Adenosyl-L-methionine + H2O => 13(1)-Hydroxy-magnesium-protoporphyrin IX 13-monomethyl ester + 5'-Deoxyadenosine + L-Methionine, EC 1.21.98.3
   Magnesium protoporphyrin monomethyl ester + S-Adenosyl-L-methionine + H2O => 5'-Deoxyadenosine + L-Methionine + 13(1)-Hydroxy-magnesium-protoporphyrin IX 13-monomethyl ester + H+  (cytoplasmic)
   Genes: WP_010873684.1

269. 13(1)-Hydroxy-magnesium-protoporphyrin IX 13-monomethyl ester + S-Adenosyl-L-methionine => 13(1)-Oxo-magnesium-protoporphyrin IX 13-monomethyl ester + 5'-Deoxyadenosine + L-Methionine, EC 1.21.98.3
   13(1)-Hydroxy-magnesium-protoporphyrin IX 13-monomethyl ester + S-Adenosyl-L-methionine => 5'-Deoxyadenosine + L-Methionine + 13(1)-Oxo-magnesium-protoporphyrin IX 13-monomethyl ester + H+  (cytoplasmic)
   Genes: WP_010873684.1

270. 13(1)-Oxo-magnesium-protoporphyrin IX 13-monomethyl ester + S-Adenosyl-L-methionine => Divinylprotochlorophyllide + 5'-Deoxyadenosine + L-Methionine, EC 1.21.98.3
   S-Adenosyl-L-methionine + 13(1)-Oxo-magnesium-protoporphyrin IX 13-monomethyl ester => 5'-Deoxyadenosine + L-Methionine + Divinylprotochlorophyllide + H+  (cytoplasmic)
   Genes: WP_010873684.1

271. Magnesium protoporphyrin monomethyl ester + 3 NADPH + 3 H+ + 3 Oxygen => Divinylprotochlorophyllide + 3 NADP+ + 5 H2O, EC 1.14.13.81
   3 NADPH + 3 Oxygen + Magnesium protoporphyrin monomethyl ester + 3 H+ => 3 NADP+ + Divinylprotochlorophyllide + 5 H2O  (cytoplasmic)
   Genes: WP_010872843.1 or WP_010871211.1

272. 5-Amino-6-(1-D-ribitylamino)uracil + L-Tyrosine + S-Adenosyl-L-methionine => 5-Amino-5-(4-hydroxybenzyl)-6-(D-ribitylimino)-5,6-dihydrouracil + Iminoglycine + L-Methionine + 5'-Deoxyadenosine, EC 2.5.1.147
   5-Amino-6-(1-D-ribitylamino)uracil + S-Adenosyl-L-methionine + L-Tyrosine => L-Methionine + 5'-Deoxyadenosine + Iminoglycine + 5-Amino-5-(4-hydroxybenzyl)-6-(D-ribitylimino)-5,6-dihydrouracil + H+  (cytoplasmic)
   Genes: WP_010871456.1

273. 5-Amino-5-(4-hydroxybenzyl)-6-(D-ribitylimino)-5,6-dihydrouracil + S-Adenosyl-L-methionine => 7,8-Didemethyl-8-hydroxy-5-deazariboflavin + Ammonia + L-Methionine + 5'-Deoxyadenosine, EC 4.3.1.32
   5-Amino-5-(4-hydroxybenzyl)-6-(D-ribitylimino)-5,6-dihydrouracil + S-Adenosyl-L-methionine => L-Methionine + 5'-Deoxyadenosine + Ammonia + 7,8-Didemethyl-8-hydroxy-5-deazariboflavin  (cytoplasmic)
   Genes: WP_010871846.1

274. delta-Tocopherol + S-Adenosyl-L-methionine => beta-Tocopherol + S-Adenosyl-L-homocysteine, EC 2.1.1.95
   delta-Tocopherol + S-Adenosyl-L-methionine => beta-Tocopherol + S-Adenosyl-L-homocysteine + H+  (cytoplasmic)
   Genes: WP_010873108.1

275. 2 S-Adenosyl-L-methionine + Precorrin 6Y => 2 S-Adenosyl-L-homocysteine + Precorrin 8X + CO2, EC 2.1.1.132
   Precorrin 6Y + 2 S-Adenosyl-L-methionine => Precorrin 8X + CO2 + 2 S-Adenosyl-L-homocysteine + H+  (cytoplasmic)
   Genes: WP_010873869.1

276. Precorrin 8X => Hydrogenobyrinate, EC 5.4.99.61
   Precorrin 8X => Hydrogenobyrinate  (cytoplasmic)
   Genes: WP_010873930.1

277. dTDP-3-amino-3,4,6-trideoxy-D-glucose + 2 S-Adenosyl-L-methionine => dTDP-D-desosamine + 2 S-Adenosyl-L-homocysteine, EC 2.1.1.234
   2 S-Adenosyl-L-methionine + dTDP-3-amino-3,4,6-trideoxy-D-glucose => dTDP-D-desosamine + 2 S-Adenosyl-L-homocysteine + H+  (cytoplasmic)
   Genes: WP_223211329.1

278. S-Adenosyl-L-methionine + gamma-Tocotrienol => S-Adenosyl-L-homocysteine + alpha-Tocotrienol, EC 2.1.1.95
   S-Adenosyl-L-methionine + gamma-Tocotrienol => S-Adenosyl-L-homocysteine + alpha-Tocotrienol + H+  (cytoplasmic)
   Genes: WP_010873108.1

279. [Glycine cleavage system H]-N6-octanoyl-L-lysine + [Fe-S] cluster scaffold protein carrying a [4Fe-4S]2+ cluster + 2 S-Adenosyl-L-methionine + 2 Reduced [2Fe-2S] ferredoxin + 8 H+ => Dihydrolipoylprotein + [Fe-S] cluster scaffold protein + 2 Hydrogen sulfide + 4 Fe2+ + 2 L-Methionine + 2 5'-Deoxyadenosine + 2 Oxidized [2Fe-2S] ferredoxin, EC 2.8.1.8
   [Glycine cleavage system H]-N6-octanoyl-L-lysine + [Fe-S] cluster scaffold protein carrying a [4Fe-4S]2+ cluster + 2 S-Adenosyl-L-methionine + 2 Reduced [2Fe-2S] ferredoxin + 8 H+ => 2 L-Methionine + 2 5'-Deoxyadenosine + 2 Oxidized [2Fe-2S] ferredoxin + 4 Fe2+ + [Fe-S] cluster scaffold protein + Dihydrolipoylprotein + 2 Hydrogen sulfide  (cytoplasmic)
   Genes: WP_010872242.1 or WP_010871627.1

280. O-Phospho-L-serine + Hydrogen sulfide => L-Cysteine + Orthophosphate, EC 2.5.1.65, 2.5.1.47
   O-Phospho-L-serine + H+ + Hydrogen sulfide => L-Cysteine + Orthophosphate  (cytoplasmic)
   Genes: WP_014407087.1 or WP_010871292.1

281. S-Adenosyl-L-methionine + 3-Demethylubiquinol => S-Adenosyl-L-homocysteine + Ubiquinol, EC 2.1.1.64
   S-Adenosyl-L-methionine + 3-Demethylubiquinol => Ubiquinol + S-Adenosyl-L-homocysteine + H+  (cytoplasmic)
   Genes: WP_010871553.1

282. 2-Polyprenyl-6-hydroxyphenol + S-Adenosyl-L-methionine => 2-Polyprenyl-6-methoxyphenol + S-Adenosyl-L-homocysteine, EC 2.1.1.222
   S-Adenosyl-L-methionine + 2-Polyprenyl-6-hydroxyphenol => 2-Polyprenyl-6-methoxyphenol + S-Adenosyl-L-homocysteine  (cytoplasmic)
   Genes: WP_010871553.1

283. S-Adenosyl-L-methionine + 2-Methyl-6-solanyl-1,4-benzoquinol => S-Adenosyl-L-homocysteine + Plastoquinol-9, EC 2.1.1.295
   S-Adenosyl-L-methionine + 2-Methyl-6-solanyl-1,4-benzoquinol => Plastoquinol-9 + S-Adenosyl-L-homocysteine + H+  (cytoplasmic)
   Genes: WP_014407146.1

284. S-Adenosyl-L-methionine + gamma-Tocopherol => S-Adenosyl-L-homocysteine + alpha-Tocopherol, EC 2.1.1.95
   S-Adenosyl-L-methionine + gamma-Tocopherol => alpha-Tocopherol + S-Adenosyl-L-homocysteine + H+  (cytoplasmic)
   Genes: WP_010873108.1

285. Demethylphylloquinol + S-Adenosyl-L-methionine => Phylloquinol + S-Adenosyl-L-homocysteine, EC 2.1.1.329
   Demethylphylloquinol + S-Adenosyl-L-methionine => Phylloquinol + S-Adenosyl-L-homocysteine + H+  (cytoplasmic)
   Genes: WP_010871463.1

286. Coproporphyrinogen III + 2 S-Adenosyl-L-methionine => Protoporphyrinogen IX + 2 CO2 + 2 L-Methionine + 2 5'-Deoxyadenosine, EC 1.3.98.3
   Coproporphyrinogen III + 2 S-Adenosyl-L-methionine => 2 L-Methionine + 2 5'-Deoxyadenosine + 2 CO2 + Protoporphyrinogen IX  (cytoplasmic)
   Genes: WP_010872841.1

287. [Lipoyl-carrier protein E2]-N6-octanoyl-L-lysine + [Fe-S] cluster scaffold protein carrying a [4Fe-4S]2+ cluster + 2 S-Adenosyl-L-methionine + 2 Reduced [2Fe-2S] ferredoxin + 8 H+ => Enzyme N6-(dihydrolipoyl)lysine + [Fe-S] cluster scaffold protein + 2 Hydrogen sulfide + 4 Fe2+ + 2 L-Methionine + 2 5'-Deoxyadenosine + 2 Oxidized [2Fe-2S] ferredoxin, EC 4.1.1.20
   [Fe-S] cluster scaffold protein carrying a [4Fe-4S]2+ cluster + [Lipoyl-carrier protein E2]-N6-octanoyl-L-lysine + 2 S-Adenosyl-L-methionine + 2 Reduced [2Fe-2S] ferredoxin + 8 H+ => 2 L-Methionine + 2 5'-Deoxyadenosine + 2 Oxidized [2Fe-2S] ferredoxin + 4 Fe2+ + [Fe-S] cluster scaffold protein + Enzyme N6-(dihydrolipoyl)lysine + 2 Hydrogen sulfide  (cytoplasmic)
   Genes: WP_010874055.1

288. (2S)-2-Isopropyl-3-oxosuccinate => 4-Methyl-2-oxopentanoate + CO2, EC 1.1.1.85
   (2S)-2-Isopropyl-3-oxosuccinate + H+ => 4-Methyl-2-oxopentanoate + CO2  (cytoplasmic)
   Genes: WP_010872653.1

289. dUMP + H2O => Deoxyuridine + Orthophosphate, EC 3.1.3.89, 3.1.3.5
   dUMP + H2O => Deoxyuridine + Orthophosphate  (cytoplasmic)
   Genes: WP_010874308.1 or WP_010872110.1

290. Starch + n H2O => (n+1) Maltodextrin, EC 3.2.1.68
   H2O + Starch => Maltodextrin  (cytoplasmic)
   Genes: WP_010871328.1 or WP_010872282.1

291. Butyryl-[acp] + Malonyl-[acyl-carrier protein] => 3-Oxohexanoyl-[acp] + CO2 + Acyl-carrier protein, EC 2.3.1.86, 2.3.1.85, 2.3.1.41, 2.3.1.179
   Malonyl-[acyl-carrier protein] + Butyryl-[acp] + H+ => CO2 + 3-Oxohexanoyl-[acp] + Acyl-carrier protein  (cytoplasmic)
   Genes: WP_010871941.1 or WP_010872715.1

292. L-Metanephrine + H2O + Oxygen => 3-Methoxy-4-hydroxyphenylglycolaldehyde + Hydrogen peroxide + Methylamine, EC 1.4.3.4
   Oxygen + L-Metanephrine + H2O + H+ => Methylamine + 3-Methoxy-4-hydroxyphenylglycolaldehyde + Hydrogen peroxide  (cytoplasmic)
   Genes: WP_010873371.1

293. Coniferyl alcohol => Guaiacyl lignin, EC 1.11.1.21, 1.11.1.7
   Coniferyl alcohol => Guaiacyl lignin + H+  (cytoplasmic)
   Genes: WP_020861737.1

294. Tryptamine + H2O + Oxygen => Indole-3-acetaldehyde + Ammonia + Hydrogen peroxide, EC 1.4.3.22, 1.4.3.4
   Oxygen + H2O + Tryptamine + H+ => Indole-3-acetaldehyde + Ammonia + Hydrogen peroxide  (cytoplasmic)
   Genes: WP_010873371.1

295. Indole-3-acetaldehyde + NAD+ + H2O => Indole-3-acetate + NADH + H+, EC 1.2.1.3
   Indole-3-acetaldehyde + NAD+ + H2O => Indole-3-acetate + NADH + H+  (cytoplasmic)
   Genes: WP_010873792.1